One subsystem of The Consensus Genome-Scale Metabolic Model of Yeast (hongzhonglu/digital_cell_course), a genome-scale metabolic model of Saccharomyces cerevisiae S288C: 12 reactions and 11 genes.

1. thiosulfate:cyanide sulfurtranserase, EC 2.8.1.1, 2.8.1.-
   hydrogen cyanide + thiosulfate <-> 2 H+ + sulphite + thiocyanate  (mitochondrion)
   Genes: TUM1 [YOR251C] or RDL1 [YOR285W] or RDL2 [YOR286W]
   Note: added after new annotation (PR #142) | MetaNetX ID curated (PR #220) | model.S(606,3687) curated (PR #222)

2. hypotaurine:NAD+ oxidoreductase, EC 1.8.1.3
   H2O + NAD + hypotaurine -> H+ + NADH + taurine  (cytoplasm)
   Note: added after the Biolog update (PR #149); rhea:17385;cysteamine S-phosphate_P Source

3. FMNH2-dependent alkanesulfonate monooxygenase, EC 1.14.14.5
   FMNH2 + oxygen + 2-hydroxyethane-1-sulfonate -> FMN + glycolaldehyde + 2 H+ + H2O + sulphite  (cytoplasm)
   Note: added after the Biolog update (PR #149); rhea:29715;2-hydroxyethane-1-sulfonate_S Source | model.S(601,3793) curated (PR #222)

4. sulfite reductase (NADPH2), EC 1.8.1.2
   4 H+ + 3 NADPH + sulphite -> 3 H2O + hydrogen sulfide + 3 NADP(+)  (cytoplasm)
   Genes: MET10 [YFR030W] and MET5 [YJR137C]
   Note: model.S(601,786) curated (PR #222)

5. Hydrogen sulfide oxidation
   hydrogen sulfide + 2 oxygen -> H+ + sulphate  (cytoplasm)
   Note: added after the Biolog update (PR #149); general sulfur metabolism_S Source

6. sulfate adenylyltransferase (ADP), EC 2.7.7.5, 2.7.7.53
   ADP + H+ + sulphate -> 5'-adenylyl sulfate + phosphate  (cytoplasm)
   Genes: APA1 [YCL050C]
   Evidence: PMID 2556364

7. adenylyl-sulfate kinase, EC 2.7.1.25
   5'-adenylyl sulfate + ATP -> 3'-phospho-5'-adenylyl sulfate + ADP + H+  (cytoplasm)
   Genes: MET14 [YKL001C]
   Evidence: PMID 1654509

8. phosphoadenylyl-sulfate reductase (thioredoxin), EC 1.8.4.8
   3'-phospho-5'-adenylyl sulfate + TRX1 -> adenosine 3',5'-bismonophosphate + H+ + sulphite + TRX1 disulphide  (cytoplasm)
   Genes: (TRX2 [YGR209C] and MET16 [YPR167C]) or (TRX1 [YLR043C] and MET16 [YPR167C])
   Evidence: PMID 2203779
   Note: model.S(601,680) curated (PR #222)

9. 3',5'-bisphosphate nucleotidase, EC 3.1.3.7
   adenosine 3',5'-bismonophosphate + H2O -> AMP + phosphate  (cytoplasm)
   Genes: MET22 [YOL064C]
   Evidence: PMID 7809627

10. 3-mercaptopyruvate sulfurtransferase, EC 2.8.1.2
   TRX1 + 3-mercaptopyruvate <-> hydrogen sulfide + pyruvate + TRX1 disulphide  (cytoplasm)
   Genes: TUM1 [YOR251C]
   Note: Sulfur volatiles curation (PR #296)

11. trithionate thiosulfohydrolase, EC 3.12.1.1
   H2O + trithionate <-> sulphate + thiosulfate  (cytoplasm)
   Note: Sulfur volatiles curation (PR #296)

12. L-cysteine:2-oxoglutarate aminotransferase, EC 2.6.1.1
   2-oxoglutarate + L-cysteine <-> L-glutamate + 3-mercaptopyruvate  (cytoplasm)
   Note: Sulfur volatiles curation (PR #296)

Genes: MET22, MET14, TRX2, MET16, TRX1, APA1, MET10, MET5, TUM1, RDL1, RDL2

Subsystem: Sulfur metabolism